naiveB_SpecificModel_IMAT (HelikarLab/COMO): Bile acid synthesis
Organism: Homo sapiens
4 reactions and 6 genes.

- H2O + NAD+ + 3Alpha,7Alpha-Dihydroxy-5Beta-Cholestan-26-Al <=> 2 H+ + NADH + 3Alpha,7Alpha-Dihydroxy-5Beta-Cholestanate in the cytosol. 3Alpha, 7Alpha-Dihydroxy-5Beta-Cholestan-26-Al:NAD+ Oxidoreductase Bile Acid Biosynthesis (EC 1.2.1.3), encoded by ALDH3A2 or ALDH2 or ALDH1B1 or ALDH9A1 or ALDH7A1. PMID 11182138, 8155713, 9538213.
- H2O + NADP+ + 3Alpha,7Alpha-Dihydroxy-5Beta-Cholestan-26-Al <=> 2 H+ + NADPH + 3Alpha,7Alpha-Dihydroxy-5Beta-Cholestanate in the cytosol. RE1807 (EC 5.3.3.8), no gene assigned. PMID 9660774.
- H2O + NADP+ + 3Alpha,7Alpha,12Alpha-Trihydroxy-5Beta-Cholestan-27-Al <=> 2 H+ + NADPH + 3Alpha,7Alpha,12Alpha-Trihydroxy-5Beta-Cholestanoate in the cytosol. RE2626, no gene assigned. PMID 9210654, 9660774.
- 2 H+ + NADH + 3Alpha,7Alpha,12Alpha-Trihydroxy-5Beta-Cholestanoate <=> H2O + NAD+ + 3Alpha,7Alpha,12Alpha-Trihydroxy-5Beta-Cholestan-27-Al in the cytosol. Aldehyde Dehydrogenase (NAD+) (EC 1.2.1.3), encoded by ALDH9A1 or ALDH3A1. PMID 1591235.

Genes: ALDH3A2, ALDH2, ALDH1B1, ALDH9A1, ALDH7A1, ALDH3A1